halo_metacycmodel_100 (Halo-GEM): superpathway of nicotine biosynthesis
Organism: an organism that the file does not name
3 reactions and 3 genes.

reaction | equation | compartment | EC | gene rule | PMID
L-aspartate oxidase | L-aspartate + oxygen → hydrogen peroxide + 2-iminosuccinate + H+ | system | 1.4.3.16 | TD01GL001260 | -
quinolinate synthase | glycerone phosphate + 2-iminosuccinate → phosphate + quinolinate + 2 H2O | system | 2.5.1.72 | TD01GL003092 | -
quinolinate phosphoribosyl transferase (decarboxylating);quinolinate phosphoribosyltransferase (decarboxylating);nicotinate-nucleotide pyrophosphorylase | 2 H+ + 5-phospho-alpha-D-ribose 1-diphosphate + quinolinate → CO2 + beta-nicotinate D-ribonucleotide + diphosphate | system | 2.4.2.19 | TD01GL003065 | -

Genes: TD01GL001260, TD01GL003065, TD01GL003092